Organism: Saccharomyces cerevisiae S288C
Source: YMDB

## Proteins
Probable 1-acyl-sn-glycerol-3-phosphate acyltransferase (SLC1, YDL052C, P33333); Glycerol-3-phosphate O-acyltransferase 1 (GPT1, YBL011W, P32784); Glycerol-3-phosphate O-acyltransferase 2 (GPT2, YKR067W, P36148); Lysophospholipid acyltransferase (ALE1, YOR175C, Q08548); CDP-diacylglycerol--glycerol-3-phosphate 3-phosphatidyltransferase (PGS1, YCL004W, P25578); Phosphatidate cytidylyltransferase (CDS1, YBR029C, P38221); Cardiolipin synthase (CRD1, YDL142C, Q07560); Lipase 5 (TGL5, YOR081C, Q12043); Lipase 4 (TGL4, YKR089C, P36165); Phosphatidylglycerophosphatase GEP4, mitochondrial (GEP4, YHR100C, P38812); Taz1p (N1NWI7); Cld1p (N1P9W4); Mitochondrial distribution and morphology protein 35 (MDM35, YKL053C-A, O60200); Mitochondrial distribution and morphology protein 10 (MDM10, YAL010C, P18409); Maintenance of mitochondrial morphology protein 1 (MMM1, YLL006W, P41800); Mitochondrial distribution and morphology protein 34 (MDM34, YGL219C, P53083); Phosphatidate cytidylyltransferase, mitochondrial (TAM41, YGR046W, P53230); Protein UPS1, mitochondrial (UPS1, YLR193C, Q05776); Lysophosphatidic acid:oleoyl-CoA acyltransferase 1 (LOA1, YPR139C, Q06508); Mitochondrial distribution and morphology protein 12 (MDM12, YOL009C, Q92328)

## Metabolites
Coenzyme A; Glycerol 3-phosphate; Pyrophosphate; LPA(16:0/0:0); Cytidine triphosphate; Palmityl-CoA; Dihydroxyacetone phosphate; Cytidine monophosphate; NADPH; NADP; hexadec-2-enoyl-CoA; palmitoyl-CoA; hydron; water; phosphate; PA(16:0/16:0); PA(16:0/16:1(9Z)); CL(16:0/16:0/16:0/24:1(9Z)); 1-MLCL(0:0/16:0/16:0/16:0); 2-MLCL(16:0/16:0/16:0/0:0); CDP-DG(16:0/16:0); CDP-DG(16:0/24:1(9Z)); PGP(16:0/16:0); PG(16:0/16:0); Glycerone phosphate

## Reactions of these enzymes among the pathway's metabolites
1. PA(16:0/16:0) + hydron + Cytidine triphosphate => Pyrophosphate + CDP-DG(16:0/16:0); enzyme: Phosphatidate cytidylyltransferase (CDS1), Phosphatidate cytidylyltransferase, mitochondrial (TAM41)
2. CDP-DG(16:0/16:0) + Glycerol 3-phosphate => PGP(16:0/16:0) + hydron + Cytidine monophosphate; enzyme: CDP-diacylglycerol--glycerol-3-phosphate 3-phosphatidyltransferase (PGS1)
3. PGP(16:0/16:0) + water => phosphate + PG(16:0/16:0); enzyme: Phosphatidylglycerophosphatase GEP4, mitochondrial (GEP4)
4. PG(16:0/16:0) + CDP-DG(16:0/24:1(9Z)) => Cytidine monophosphate + Hydrogen Ion + CL(16:0/16:0/16:0/24:1(9Z)); enzyme: Cardiolipin synthase (CRD1)
5. CL(16:0/16:0/16:0/24:1(9Z)) => 1-MLCL(0:0/16:0/16:0/16:0); enzyme: Cld1p (N1P9W4)
6. 2-MLCL(16:0/16:0/16:0/0:0) => CL(16:0/16:0/16:0/24:1(9Z)); enzyme: Taz1p (N1NWI7)

Pathway: Cardiolipin Biosynthesis CL(16:0/16:0/16:0/24:1(9Z)) (PW012413)